One subsystem of AGORA2 Enterococcus faecalis 7330112 3, a genome-scale metabolic model of Enterococcus faecalis 7330112 3, version 2.01: 11 reactions and 13 genes.

reaction | equation | compartment | EC | gene rule | PMID
adenylsuccinate lyase | N6-(1,2-Dicarboxyethyl)-AMP <=> AMP + Fumarate | cytosol | 4.3.2.2 | Q9S_RS07415 | -
adenylosuccinate lyase | (S)-2-[5-Amino-1-(5-phospho-D-ribosyl)imidazole-4-carboxamido]succinate <=> 5-Amino-1-(5-Phospho-D-ribosyl)imidazole-4-carboxamide + Fumarate | cytosol | 4.3.2.2 | Q9S_RS07415 | -
Phosphoribosylaminoimidazolecarboxamide Formyltransferase | 10-Formyltetrahydrofolate + 5-Amino-1-(5-Phospho-D-ribosyl)imidazole-4-carboxamide <=> 5-Formamido-1-(5-phospho-D-ribosyl)imidazole-4-carboxamide + 5,6,7,8-Tetrahydrofolate | cytosol | 2.1.2.3 | 1151199.3.1183_12.peg | -
IMP Cyclohydrolase | H2O + IMP <=> 5-Formamido-1-(5-phospho-D-ribosyl)imidazole-4-carboxamide | cytosol | 2.1.2.3, 3.5.4.10 | 1151199.3.1183_12.peg | -
Glutamine Phosphoribosyldiphosphate Amidotransferase | L-glutamine + H2O + 5-Phospho-alpha-D-ribose 1-diphosphate => L-glutamate + Diphosphate + 5-Phospho-beta-D-ribosylamine | cytosol | 2.4.2.14 | 1151199.3.1180.peg | -
phosphoribosylglycinamide synthetase | ATP + Glycine + 5-Phospho-beta-D-ribosylamine => ADP + N1-(5-Phospho-D-ribosyl)glycinamide + H+ + phosphate | cytosol | 6.3.4.13 | 1151199.3.1184.peg | -
phosphoribosylglycinamide formyltransferase, irreversible | 10-Formyltetrahydrofolate + N1-(5-Phospho-D-ribosyl)glycinamide => N2-Formyl-N1-(5-phospho-D-ribosyl)glycinamide + H+ + 5,6,7,8-Tetrahydrofolate | cytosol | 2.1.2.2 | 1151199.3.1182_3.peg | -
Phosphoribosylformylglycinamidine Synthase | ATP + N2-Formyl-N1-(5-phospho-D-ribosyl)glycinamide + L-glutamine + H2O => ADP + 2-(Formamido)-N1-(5-phospho-D-ribosyl)acetamidine + L-glutamate + H+ + phosphate | cytosol | 6.3.5.3 | 1151199.3.1177_7.peg or 1151199.3.1178_6.peg or 1151199.3.1179_5.peg | -
phosphoribosylaminoimidazole synthase | ATP + 2-(Formamido)-N1-(5-phospho-D-ribosyl)acetamidine => ADP + 5-amino-1-(5-phospho-D-ribosyl)imidazole + 2 H+ + phosphate | cytosol | 6.3.3.1 | 1151199.3.1181_8.peg | -
Phosphoribosylaminoimidazole carboxylase | 5-amino-1-(5-phospho-D-ribosyl)imidazole + ATP + Bicarbonate => 5-amino-1-(5-phospho-D-ribosyl)imidazole-4-carboxylate + ADP + H+ + phosphate | cytosol | 4.1.1.21 | 1151199.3.1174_22.peg or 1151199.3.1175_9.peg or 1151199.3.747_9.peg | -
phosphoribosylaminoimidazolesuccinocarboxamide synthase | 5-amino-1-(5-phospho-D-ribosyl)imidazole-4-carboxylate + L-aspartate + ATP => (S)-2-[5-Amino-1-(5-phospho-D-ribosyl)imidazole-4-carboxamido]succinate + ADP + H+ + phosphate | cytosol | 6.3.2.6 | 1151199.3.1176_10.peg | -

Subsystem: Purine synthesis